One subsystem of AGORA2 Lactobacillus agilis DSM 20509, a genome-scale metabolic model of Lactobacillus agilis DSM 20509, version 2.01: 122 reactions and 112 genes.
Reactions are grouped by the subsystem they have in other AGORA2 strains.

1. Demand for ATP, Cytosolic
   ATP + Water → ADP + proton + hydrogenphosphate  (cytoplasm)

2. DNA replication
   → DNA replication  (cytoplasm)
   Genes: FC14_RS04275 and FC14_RS00235 and FC14_RS07850 and unknown gene and (FC14_RS04185 or FC14_RS07185) and FC14_RS01725 and FC14_RS03595 and FC14_RS08990 and FC14_RS07095 and FC14_RS02505 and FC14_RS00255 and unknown gene and FC14_RS00230 and FC14_RS02510 and (FC14_RS02820 or FC14_RS08305) and FC14_RS04210 and FC14_RS00250 and FC14_RS04280 and FC14_RS07020 and FC14_RS07820 and FC14_RS01770 and FC14_RS00220 and FC14_RS01765

3. Protein biosynthesis
   → Protein biosynthesis  (cytoplasm)
   Genes: FC14_RS03920 and FC14_RS06495 and FC14_RS01375 and FC14_RS07135 and FC14_RS00965 and FC14_RS05495 and FC14_RS06510 and FC14_RS07960 and FC14_RS06590 and FC14_RS09555 and FC14_RS01400 and (FC14_RS10385 or FC14_RS05330) and FC14_RS06485 and FC14_RS10120 and FC14_RS00990 and FC14_RS03605 and FC14_RS06445 and FC14_RS07530 and FC14_RS10345 and FC14_RS06585 and FC14_RS03705 and FC14_RS06405 and FC14_RS06455 and FC14_RS02485 and FC14_RS06425 and FC14_RS07060 and FC14_RS09690 and FC14_RS02800 and FC14_RS06440 and FC14_RS08430 and FC14_RS06450 and FC14_RS03695 and FC14_RS01395 and FC14_RS06470 and FC14_RS09695 and FC14_RS08860 and FC14_RS06475 and FC14_RS00215 and FC14_RS06505 and FC14_RS06400 and FC14_RS04200 and FC14_RS00225 and (FC14_RS07555 or FC14_RS10395) and FC14_RS02805 and FC14_RS03030 and FC14_RS06545 and FC14_RS10325 and FC14_RS06560 and FC14_RS04370 and FC14_RS05880 and FC14_RS04205 and FC14_RS06540 and FC14_RS05670 and FC14_RS06430 and FC14_RS09525 and FC14_RS03455 and FC14_RS09160 and FC14_RS03600 and FC14_RS02815 and FC14_RS02490 and FC14_RS06435 and FC14_RS06480 and FC14_RS07535 and FC14_RS06550 and FC14_RS06460 and FC14_RS06490 and FC14_RS06500 and FC14_RS05640 and FC14_RS06465 and FC14_RS03180 and FC14_RS09155 and FC14_RS06515 and FC14_RS07115 and FC14_RS07025 and FC14_RS06420 and FC14_RS02495 and unknown gene

4. RNA transcription
   → RNA transcription  (cytoplasm)
   Genes: FC14_RS07195 and FC14_RS04215 and unknown gene and FC14_RS01670 and FC14_RS06385 and FC14_RS03130 and FC14_RS00260 and FC14_RS06390 and FC14_RS07090 and FC14_RS06555 and unknown gene and FC14_RS07130 and FC14_RS03125

Boundary reactions, cytoplasm, leaves the system: 4-Hydroxy-benzyl alcohol; 5-deoxyribose; Hydroquinone; L-homocysteine.

Boundary reactions, cytoplasm, both ways: 4,5-dihydroxy-2,3-pentanedione; Produced biomass; Peptidoglycan polymer (n-1 subunits).

Boundary reactions, extracellular, both ways: 1,2-Diacyl-sn-glycerol (dioctadecanoyl, n-C18:0); meso-2,6-Diaminoheptanedioate; 4-hydroxybenzoate; Acetate; Acetaldehyde; N-acetyl-D-glucosamine; 2-Oxoglutarate; D-alanine; L-alanyl-L-aspartate; L-alanyl-L-glutamine; L-alanyl-L-glutamate; L-alanylglycine; L-alanyl-L-histidine; L-alanyl-L-leucine; L-alanyl-L-threonine; L-arabinose; Arbutin; L-arginine; Arsenobetaine; Biotin; calcium(2+); Cadmium; cellobiose; L-cysteinylglycine; Chloride; Carbon dioxide; Co2+; crotonobetaine; Cu2+; Dextrin; Ethanol; Fe2+; Fe3+; Folate; Formate; D-Fructose; galactitol; D-Glucosamine; gamma-butyrobetaine; D-glucose; L-glutamine; L-glutamate; Glycine; Glycyl-L-asparagine; Glycyl-L-aspartate; glycine betaine; Glycerol; Gly-Cys; Glycyl-L-glutamine; Glycyl-L-glutamate; Glycylleucine; Glycyl-L-methionine; Glycylphenylalanine; Glycylproline; Glycyl-L-tyrosine; proton; Water; Hg2+; Hypoxanthine; L-isoleucine; potassium; D-lactate; L-lactate; L-leucine; L-lysine; L-malate; Maltose; Maltohexaose; maltotriose; D-Mannose; Melibiose; D-Methionine; L-methionine; L-methionyl-L-alanine; L-methionine-R-sulfoxide; L-Methionine Sulfoxide; magnesium; Mn2+; D-Mannitol; Menaquinone 7; Sodium; Nicotinate; Ammonium; NMN; O2; Lead; L-phenylalanine; Protoheme; hydrogenphosphate; (R)-Pantothenate; L-proline; Putrescine; Raffinose; Riboflavin; Salicin; D-glucitol; D-serine; L-serine; Siroheme; sulfate; Spermidine; Succinate; Sucrose; Thiamin; Trehalose; L-tryptophan; L-tyrosine; uracil; L-valine; Xanthine; Zinc.

Genes: FC14_RS04275, FC14_RS00235, FC14_RS07850, FC14_RS04185, FC14_RS07185, FC14_RS01725, FC14_RS03595, FC14_RS08990, FC14_RS07095, FC14_RS02505, FC14_RS00255, FC14_RS00230, FC14_RS02510, FC14_RS02820, FC14_RS08305, FC14_RS04210, FC14_RS00250, FC14_RS04280, FC14_RS07020, FC14_RS07820, FC14_RS01770, FC14_RS00220, FC14_RS01765, FC14_RS03920, FC14_RS06495, FC14_RS01375, FC14_RS07135, FC14_RS00965, FC14_RS05495, FC14_RS06510, FC14_RS07960, FC14_RS06590, FC14_RS09555, FC14_RS01400, FC14_RS10385, FC14_RS05330, FC14_RS06485, FC14_RS10120, FC14_RS00990, FC14_RS03605, FC14_RS06445, FC14_RS07530, FC14_RS10345, FC14_RS06585, FC14_RS03705, FC14_RS06405, FC14_RS06455, FC14_RS02485, FC14_RS06425, FC14_RS07060, FC14_RS09690, FC14_RS02800, FC14_RS06440, FC14_RS08430, FC14_RS06450, FC14_RS03695, FC14_RS01395, FC14_RS06470, FC14_RS09695, FC14_RS08860, FC14_RS06475, FC14_RS00215, FC14_RS06505, FC14_RS06400, FC14_RS04200, FC14_RS00225, FC14_RS07555, FC14_RS10395, FC14_RS02805, FC14_RS03030, FC14_RS06545, FC14_RS10325, FC14_RS06560, FC14_RS04370, FC14_RS05880, FC14_RS04205, FC14_RS06540, FC14_RS05670, FC14_RS06430, FC14_RS09525, FC14_RS03455, FC14_RS09160, FC14_RS03600, FC14_RS02815, FC14_RS02490, FC14_RS06435, FC14_RS06480, FC14_RS07535, FC14_RS06550, FC14_RS06460, FC14_RS06490, FC14_RS06500, FC14_RS05640, FC14_RS06465, FC14_RS03180, FC14_RS09155, FC14_RS06515, FC14_RS07115, FC14_RS07025, FC14_RS06420, FC14_RS02495, FC14_RS07195, FC14_RS04215, FC14_RS01670, FC14_RS06385, FC14_RS03130, FC14_RS00260, FC14_RS06390, FC14_RS07090, FC14_RS06555, FC14_RS07130, FC14_RS03125

Subsystem: Exchange/demand reaction